Thiamine metabolism in Streptococcus pyogenes M1 GAS
Subsystem of 160490.10 (emmamglass/Bacterial_Pathogens_GENRE_Database), a genome-scale metabolic model of Streptococcus pyogenes M1 GAS. It holds 3 reactions and 3 genes.
The model file names no subsystems; reactions are grouped by the subsystem or pathway that their identifiers have in BiGG, VMH, KEGG or MetaCyc, so a group may be only a fragment of its pathway.
Gene identifiers with a prefix, such as spy:SPy_0263, appear to be sequence matches in KEGG and can belong to other species.

reaction | equation | compartment | EC | gene rule | PMID
Rxnqt-4191.D | Thiamine phosphate + H2O → Thiamin + Phosphate + H+ | cytosol | 3.1.3.-, 3.1.3.100, 3.1.3.2 | spy:SPy_0263 or psuu:Psuf_007680 | -
Thiamine Pyrophosphokinase | ATP + Thiamin ⇌ AMP + TPP + H+ | cytosol | 2.7.6.2 | spz:M5005_Spy0225 | -
Thiamin Diphosphate Phosphohydrolase | TPP + H2O ⇌ Phosphate + H+ + Thiamine phosphate | cytosol | 3.6.1.15 | spy:SPy_0263 or psuu:Psuf_007680 | -